AGORA2 Escherichia coli TW10509: Glutamate metabolism
Organism: Escherichia coli TW10509
11 reactions and 17 genes.

1. glutamate racemase, EC 5.1.1.3
   D-Glutamate ⇌ L-glutamate  (cytosol)
   Genes: 656449.3.5157.peg

2. 4-aminobutyrate transaminase, EC 2.6.1.19
   4-Aminobutanoate + 2-Oxoglutarate ⇌ L-glutamate + Succinic semialdehyde  (cytosol)
   Genes: ERFG_RS14370 or ERFG_RS21245

3. L-Alanine Transaminase, EC 2.6.1.2
   2-Oxoglutarate + L-alanine ⇌ L-glutamate + Pyruvate  (cytosol)
   Genes: 656449.3.1090.peg

4. Glutamine Synthetase, EC 6.3.1.2
   ATP + L-glutamate + Ammonium → ADP + L-glutamine + H+ + phosphate  (cytosol)
   Genes: 656449.3.5033_18.peg

5. glutaminase, EC 1.4.1.13, 1.4.7.1, 3.5.1.2, 3.5.1.38, 4.3.3.6, 6.3.4.2, 6.3.5.2, 6.3.5.4, 6.3.5.5
   L-glutamine + H2O → L-glutamate + Ammonium  (cytosol)
   Genes: 656449.3.1929.peg or 656449.3.3110.peg

6. Glutamate Decarboxylase, EC 4.1.1.15
   L-glutamate + H+ → 4-Aminobutanoate + CO2  (cytosol)
   Genes: ERFG_RS04350 or ERFG_RS15340

7. glutamate dehydrogenase (NADP), EC 1.4.1.4
   L-glutamate + H2O + NADP+ ⇌ 2-Oxoglutarate + H+ + NADPH + Ammonium  (cytosol)
   Genes: 656449.3.1674_8.peg

8. L-Glutamate:NADP+ oxidoreductase (transaminating), EC 1.4.1.13
   2 L-glutamate + NADP+ ⇌ 2-Oxoglutarate + L-glutamine + H+ + NADPH  (cytosol)
   Genes: ERFG_RS24140 and (ERFG_RS24145 or ERFG_RS21115)

9. glutamate synthase (NADH2), EC 1.4.1.13
   2-Oxoglutarate + L-glutamine + H+ + NADH → 2 L-glutamate + NAD+  (cytosol)
   Genes: 656449.3.63_2.peg or 656449.3.64_1.peg or 656449.3.930_2.peg

10. 1-pyrroline-5-carboxylate dehydrogenase, EC 1.5.1.12
   1-Pyrroline-5-carboxylate + 2 H2O + NAD+ → L-glutamate + H+ + NADH  (cytosol)
   Genes: ERFG_RS12800

11. 1-pyrroline-5-carboxylate dehydrogenase, EC 1.5.1.12
   L-Glutamate 5-semialdehyde + H2O + NAD+ → L-glutamate + 2 H+ + NADH  (cytosol)
   Genes: ERFG_RS12800